Pathway: Biosynthesis of amino acids - Microbacterium sp. CGR1
KEGG pathway mim01230
Organism: Microbacterium sp. CGR1 (Prokaryotes > Bacteria > Actinomycetota > Microbacterium)
Derived from the reference map by orthology, which does not show that the pathway is active here.
Class: Pathway map

## Valine/isoleucine biosynthesis, pyruvate => valine / 2-oxobutanoate => isoleucine (module M00019, complete in this genome)
1. Pyruvate => (S)-2-Acetolactate. (S)-2-Acetolactate + CO2 <=> 2 Pyruvate (R00226, EC 2.2.1.6). Catalysed by acetolactate synthase I/II/III large subunit: AKG07_02775; acetolactate synthase I/III small subunit: AKG07_02780.
2. (S)-2-Acetolactate <=> 3-Hydroxy-3-methyl-2-oxobutanoic acid (R05071, EC 1.1.1.86). Catalysed by ketol-acid reductoisomerase: AKG07_02785.
3. 3-Hydroxy-3-methyl-2-oxobutanoic acid => (R)-2,3-Dihydroxy-3-methylbutanoate. (R)-2,3-Dihydroxy-3-methylbutanoate + NADP+ <=> 3-Hydroxy-3-methyl-2-oxobutanoic acid + NADPH + H+ (R04440, EC 1.1.1.86). Catalysed by ketol-acid reductoisomerase: AKG07_02785.
  Alternative to steps 2-3: (S)-2-Acetolactate => (R)-2,3-Dihydroxy-3-methylbutanoate. (R)-2,3-Dihydroxy-3-methylbutanoate + NADP+ <=> (S)-2-Acetolactate + NADPH + H+ (R04439, EC 1.1.1.86). Catalysed by ketol-acid reductoisomerase: AKG07_02785.
4. (R)-2,3-Dihydroxy-3-methylbutanoate => 3-Methyl-2-oxobutanoic acid. (R)-2,3-Dihydroxy-3-methylbutanoate <=> 3-Methyl-2-oxobutanoic acid + H2O (R04441, EC 4.2.1.9). Catalysed by dihydroxy-acid dehydratase: AKG07_02770.
5. 3-Methyl-2-oxobutanoic acid <=> L-Valine. L-Valine + 2-Oxoglutarate <=> 3-Methyl-2-oxobutanoic acid + L-Glutamate (R01214, EC 2.6.1.42). Catalysed by branched-chain amino acid aminotransferase: AKG07_02825.
6. New starting compound: 2-Oxobutanoate => (S)-2-Aceto-2-hydroxybutanoate. Pyruvate + 2-Oxobutanoate <=> (S)-2-Aceto-2-hydroxybutanoate + CO2 (R08648, EC 2.2.1.6). Catalysed by acetolactate synthase I/II/III large subunit: AKG07_02775; acetolactate synthase I/III small subunit: AKG07_02780.
7. (S)-2-Aceto-2-hydroxybutanoate <=> (R)-3-Hydroxy-3-methyl-2-oxopentanoate (R05069, EC 1.1.1.86). Catalysed by ketol-acid reductoisomerase: AKG07_02785.
8. (R)-3-Hydroxy-3-methyl-2-oxopentanoate => (R)-2,3-Dihydroxy-3-methylpentanoate. (R)-2,3-Dihydroxy-3-methylpentanoate + NADP+ <=> (R)-3-Hydroxy-3-methyl-2-oxopentanoate + NADPH + H+ (R05068, EC 1.1.1.86). Catalysed by ketol-acid reductoisomerase: AKG07_02785.
9. (R)-2,3-Dihydroxy-3-methylpentanoate => (S)-3-Methyl-2-oxopentanoic acid. (R)-2,3-Dihydroxy-3-methylpentanoate <=> (S)-3-Methyl-2-oxopentanoic acid + H2O (R05070, EC 4.2.1.9). Catalysed by dihydroxy-acid dehydratase: AKG07_02770.
10. (S)-3-Methyl-2-oxopentanoic acid <=> L-Isoleucine. L-Isoleucine + 2-Oxoglutarate <=> (S)-3-Methyl-2-oxopentanoic acid + L-Glutamate (R02199, EC 2.6.1.42). Catalysed by branched-chain amino acid aminotransferase: AKG07_02825.

## Lysine biosynthesis, succinyl-DAP pathway, aspartate => lysine (module M00016, complete in this genome)
1. L-Aspartate => 4-Phospho-L-aspartate. ATP + L-Aspartate <=> ADP + 4-Phospho-L-aspartate (R00480, EC 2.7.2.4). Catalysed by aspartate kinase: AKG07_08100.
2. 4-Phospho-L-aspartate => L-Aspartate 4-semialdehyde. L-Aspartate 4-semialdehyde + Orthophosphate + NADP+ <=> 4-Phospho-L-aspartate + NADPH + H+ (R02291, EC 1.2.1.11). Catalysed by aspartate-semialdehyde dehydrogenase: AKG07_08095.
3. L-Aspartate 4-semialdehyde => (2S,4S)-4-Hydroxy-2,3,4,5-tetrahydrodipicolinate. L-Aspartate 4-semialdehyde + Pyruvate <=> (2S,4S)-4-Hydroxy-2,3,4,5-tetrahydrodipicolinate + H2O (R10147, EC 4.3.3.7). Catalysed by 4-hydroxy-tetrahydrodipicolinate synthase: AKG07_02590, AKG07_11460.
4. (2S,4S)-4-Hydroxy-2,3,4,5-tetrahydrodipicolinate => 2,3,4,5-Tetrahydrodipicolinate. 2,3,4,5-Tetrahydrodipicolinate + NAD+ + H2O <=> (2S,4S)-4-Hydroxy-2,3,4,5-tetrahydrodipicolinate + NADH + H+ (R04198, EC 1.17.1.8). Catalysed by 4-hydroxy-tetrahydrodipicolinate reductase: AKG07_02545. Alternatively: 2,3,4,5-Tetrahydrodipicolinate + NADP+ + H2O <=> (2S,4S)-4-Hydroxy-2,3,4,5-tetrahydrodipicolinate + NADPH + H+ (R04199, EC 1.17.1.8). Catalysed by 4-hydroxy-tetrahydrodipicolinate reductase: AKG07_02545.
5. 2,3,4,5-Tetrahydrodipicolinate => N-Succinyl-2-L-amino-6-oxoheptanedioate. Succinyl-CoA + 2,3,4,5-Tetrahydrodipicolinate + H2O <=> CoA + N-Succinyl-2-L-amino-6-oxoheptanedioate (R04365, EC 2.3.1.117). Catalysed by 2,3,4,5-tetrahydropyridine-2,6-dicarboxylate N-succinyltransferase: AKG07_01120.
6. N-Succinyl-2-L-amino-6-oxoheptanedioate => N-Succinyl-LL-2,6-diaminoheptanedioate. N-Succinyl-LL-2,6-diaminoheptanedioate + 2-Oxoglutarate <=> N-Succinyl-2-L-amino-6-oxoheptanedioate + L-Glutamate (R04475, EC 2.6.1.17). Catalysed by acetylornithine/N-succinyldiaminopimelate aminotransferase: AKG07_06525; N-succinyldiaminopimelate aminotransferase: AKG07_01290.
7. N-Succinyl-LL-2,6-diaminoheptanedioate => LL-2,6-Diaminoheptanedioate. N-Succinyl-LL-2,6-diaminoheptanedioate + H2O <=> Succinate + LL-2,6-Diaminoheptanedioate (R02734, EC 3.5.1.18). Catalysed by succinyl-diaminopimelate desuccinylase: AKG07_01125.
8. LL-2,6-Diaminoheptanedioate <=> meso-2,6-Diaminoheptanedioate (R02735, EC 5.1.1.7). Catalysed by diaminopimelate epimerase: AKG07_02660.
9. meso-2,6-Diaminoheptanedioate => L-Lysine. meso-2,6-Diaminoheptanedioate <=> L-Lysine + CO2 (R00451, EC 4.1.1.20). Catalysed by diaminopimelate decarboxylase: AKG07_02100.

## Methionine biosynthesis, aspartate => homoserine => methionine (module M00017, complete in this genome)
1. L-Aspartate => 4-Phospho-L-aspartate. Reaction R00480 (AKG07_08100), as in step 1 of module M00016.
2. 4-Phospho-L-aspartate => L-Aspartate 4-semialdehyde. Reaction R02291 (AKG07_08095), as in step 2 of module M00016.
3. L-Aspartate 4-semialdehyde => L-Homoserine. L-Homoserine + NAD+ <=> L-Aspartate 4-semialdehyde + NADH + H+ (R01773, EC 1.1.1.3). Catalysed by homoserine dehydrogenase: AKG07_02105, AKG07_14040. Alternatively: L-Homoserine + NADP+ <=> L-Aspartate 4-semialdehyde + NADPH + H+ (R01775, EC 1.1.1.3). Catalysed by homoserine dehydrogenase: AKG07_02105, AKG07_14040.
4. L-Homoserine => O-Succinyl-L-homoserine. Succinyl-CoA + L-Homoserine <=> CoA + O-Succinyl-L-homoserine (R01777, EC 2.3.1.46). Catalysed by homoserine O-acetyltransferase/O-succinyltransferase: AKG07_01765.
5. O-Succinyl-L-homoserine => L-Cystathionine. O-Succinyl-L-homoserine + L-Cysteine <=> L-Cystathionine + Succinate (R03260, EC 2.5.1.48). Catalysed by cystathionine gamma-synthase: AKG07_08205.
6. From the product of step 3: L-Homoserine => O-Phospho-L-homoserine. ATP + L-Homoserine <=> ADP + O-Phospho-L-homoserine (R01771, EC 2.7.1.39). Catalysed by homoserine kinase: AKG07_02110.
7. O-Phospho-L-homoserine => L-Cystathionine. Reaction R13363. No gene is listed for this step.
8. L-Cystathionine => L-Homocysteine. L-Cystathionine + H2O <=> L-Homocysteine + Ammonia + Pyruvate (R01286, EC 4.4.1.13). Catalysed by cysteine-S-conjugate beta-lyase: AKG07_05230, AKG07_13560, AKG07_13565.
9. L-Homocysteine => L-Methionine. 5-Methyltetrahydropteroyltri-L-glutamate + L-Homocysteine <=> Tetrahydropteroyltri-L-glutamate + L-Methionine (R04405, EC 2.1.1.14). Catalysed by 5-methyltetrahydropteroyltriglutamate--homocysteine methyltransferase: AKG07_16335.

## Histidine biosynthesis, PRPP => histidine (module M00026, complete in this genome)
1. 5-Phospho-alpha-D-ribose 1-diphosphate => 1-(5-Phospho-D-ribosyl)-ATP. 1-(5-Phospho-D-ribosyl)-ATP + Diphosphate <=> ATP + 5-Phospho-alpha-D-ribose 1-diphosphate (R01071, EC 2.4.2.17). Catalysed by ATP phosphoribosyltransferase: AKG07_03965.
2. 1-(5-Phospho-D-ribosyl)-ATP => Phosphoribosyl-AMP. 1-(5-Phospho-D-ribosyl)-ATP + H2O <=> Phosphoribosyl-AMP + Diphosphate (R04035, EC 3.6.1.31). Catalysed by phosphoribosyl-ATP pyrophosphohydrolase: hisE (AKG07_03970).
3. Phosphoribosyl-AMP => 5-(5-Phospho-D-ribosylaminoformimino)-1-(5-phosphoribosyl)-imidazole-4-carboxamide. Phosphoribosyl-AMP + H2O <=> 5-(5-Phospho-D-ribosylaminoformimino)-1-(5-phosphoribosyl)-imidazole-4-carboxamide (R04037, EC 3.5.4.19). Catalysed by phosphoribosyl-AMP cyclohydrolase: AKG07_03955.
4. 5-(5-Phospho-D-ribosylaminoformimino)-1-(5-phosphoribosyl)-imidazole-4-carboxamide <=> N-(5'-Phospho-D-1'-ribulosylformimino)-5-amino-1-(5''-phospho-D-ribosyl)-4-imidazolecarboxamide (R04640, EC 5.3.1.16). Catalysed by phosphoribosyl isomerase A: AKG07_06640.
5. N-(5'-Phospho-D-1'-ribulosylformimino)-5-amino-1-(5''-phospho-D-ribosyl)-4-imidazolecarboxamide => D-erythro-1-(Imidazol-4-yl)glycerol 3-phosphate. N-(5'-Phospho-D-1'-ribulosylformimino)-5-amino-1-(5''-phospho-D-ribosyl)-4-imidazolecarboxamide + L-Glutamine <=> D-erythro-1-(Imidazol-4-yl)glycerol 3-phosphate + 1-(5'-Phosphoribosyl)-5-amino-4-imidazolecarboxamide + L-Glutamate (R04558, EC 4.3.2.10). Catalysed by imidazole glycerol-phosphate synthase subunit HisF: AKG07_03960; imidazole glycerol-phosphate synthase subunit HisH: AKG07_06650.
6. D-erythro-1-(Imidazol-4-yl)glycerol 3-phosphate => 3-(Imidazol-4-yl)-2-oxopropyl phosphate. D-erythro-1-(Imidazol-4-yl)glycerol 3-phosphate <=> 3-(Imidazol-4-yl)-2-oxopropyl phosphate + H2O (R03457, EC 4.2.1.19). Catalysed by imidazoleglycerol-phosphate dehydratase: AKG07_06655.
7. 3-(Imidazol-4-yl)-2-oxopropyl phosphate => L-Histidinol phosphate. L-Histidinol phosphate + 2-Oxoglutarate <=> 3-(Imidazol-4-yl)-2-oxopropyl phosphate + L-Glutamate (R03243, EC 2.6.1.9). Catalysed by histidinol-phosphate aminotransferase: AKG07_06660, AKG07_12075.
8. L-Histidinol phosphate => L-Histidinol. L-Histidinol phosphate + H2O <=> L-Histidinol + Orthophosphate (R03013, EC 3.1.3.15). Catalysed by histidinol-phosphatase: AKG07_02705.
9. L-Histidinol => L-Histidinal. L-Histidinol + NAD+ <=> L-Histidinal + NADH + H+ (R03012, EC 1.1.1.23). Catalysed by histidinol dehydrogenase: AKG07_06070.
10. L-Histidinal => L-Histidine. L-Histidinal + H2O + NAD+ <=> L-Histidine + NADH + H+ (R01163, EC 1.1.1.23). Catalysed by histidinol dehydrogenase: AKG07_06070.

## Shikimate pathway, phosphoenolpyruvate + erythrose-4P => chorismate (module M00022, complete in this genome)
1. Phosphoenolpyruvate + D-Erythrose 4-phosphate => 2-Dehydro-3-deoxy-D-arabino-heptonate 7-phosphate. Phosphoenolpyruvate + D-Erythrose 4-phosphate + H2O <=> 2-Dehydro-3-deoxy-D-arabino-heptonate 7-phosphate + Orthophosphate (R01826, EC 2.5.1.54). Catalysed by 3-deoxy-7-phosphoheptulonate synthase: AKG07_06215.
2. 2-Dehydro-3-deoxy-D-arabino-heptonate 7-phosphate => 3-Dehydroquinate. 2-Dehydro-3-deoxy-D-arabino-heptonate 7-phosphate <=> 3-Dehydroquinate + Orthophosphate (R03083, EC 4.2.3.4). Catalysed by 3-dehydroquinate synthase: AKG07_04075.
3. 3-Dehydroquinate => 3-Dehydroshikimate. 3-Dehydroquinate <=> 3-Dehydroshikimate + H2O (R03084, EC 4.2.1.10). Catalysed by 3-dehydroquinate dehydratase II: AKG07_04070.
4. 3-Dehydroshikimate => Shikimate. Shikimate + NADP+ <=> 3-Dehydroshikimate + NADPH + H+ (R02413, EC 1.1.1.25). Catalysed by shikimate dehydrogenase: AKG07_12970.
5. Shikimate => Shikimate 3-phosphate. ATP + Shikimate <=> ADP + Shikimate 3-phosphate (R02412, EC 2.7.1.71). Catalysed by shikimate kinase: AKG07_04080.
6. Shikimate 3-phosphate => 5-O-(1-Carboxyvinyl)-3-phosphoshikimate. Phosphoenolpyruvate + Shikimate 3-phosphate <=> Orthophosphate + 5-O-(1-Carboxyvinyl)-3-phosphoshikimate (R03460, EC 2.5.1.19). Catalysed by 3-phosphoshikimate 1-carboxyvinyltransferase: AKG07_01695.
7. 5-O-(1-Carboxyvinyl)-3-phosphoshikimate => Chorismate. 5-O-(1-Carboxyvinyl)-3-phosphoshikimate <=> Chorismate + Orthophosphate (R01714, EC 4.2.3.5). Catalysed by chorismate synthase: AKG07_04085.

## Glycolysis, core module involving three-carbon compounds (module M00002, complete in this genome)
1. Glycerone phosphate <=> D-Glyceraldehyde 3-phosphate. D-Glyceraldehyde 3-phosphate <=> Glycerone phosphate (R01015, EC 5.3.1.1). Catalysed by triosephosphate isomerase (TIM): AKG07_05845.
2. D-Glyceraldehyde 3-phosphate <=> 3-Phospho-D-glyceroyl phosphate. D-Glyceraldehyde 3-phosphate + Orthophosphate + NAD+ <=> 3-Phospho-D-glyceroyl phosphate + NADH + H+ (R01061, EC 1.2.1.12). Catalysed by glyceraldehyde 3-phosphate dehydrogenase (phosphorylating): AKG07_00445, AKG07_05855.
3. 3-Phospho-D-glyceroyl phosphate <=> 3-Phospho-D-glycerate. ATP + 3-Phospho-D-glycerate <=> ADP + 3-Phospho-D-glyceroyl phosphate (R01512, EC 2.7.2.3). Catalysed by phosphoglycerate kinase: pgk (AKG07_05850).
4. 3-Phospho-D-glycerate <=> 2-Phospho-D-glycerate. 2-Phospho-D-glycerate <=> 3-Phospho-D-glycerate (R01518, EC 5.4.2.11). Catalysed by 2,3-bisphosphoglycerate-dependent phosphoglycerate mutase: AKG07_07860; 2,3-bisphosphoglycerate-dependent phosphoglycerate mutase: AKG07_03135, AKG07_09605.
5. 2-Phospho-D-glycerate <=> Phosphoenolpyruvate. 2-Phospho-D-glycerate <=> Phosphoenolpyruvate + H2O (R00658, EC 4.2.1.11). Catalysed by enolase 1/2/3: eno (AKG07_00665).
6. Phosphoenolpyruvate => Pyruvate. ATP + Pyruvate <=> ADP + Phosphoenolpyruvate (R00200, EC 2.7.1.40). Catalysed by pyruvate kinase: AKG07_03910.

## Ornithine biosynthesis, glutamate => ornithine (module M00028, complete in this genome)
1. L-Glutamate => N-Acetyl-L-glutamate. Acetyl-CoA + L-Glutamate <=> CoA + N-Acetyl-L-glutamate (R00259, EC 2.3.1.1). Catalysed by amino-acid N-acetyltransferase: AKG07_10040; glutamate N-acetyltransferase / amino-acid N-acetyltransferase: AKG07_06535.
2. N-Acetyl-L-glutamate => N-Acetyl-L-glutamate 5-phosphate. ATP + N-Acetyl-L-glutamate <=> ADP + N-Acetyl-L-glutamate 5-phosphate (R02649, EC 2.7.2.8). Catalysed by acetylglutamate kinase: AKG07_06530.
3. N-Acetyl-L-glutamate 5-phosphate => N-Acetyl-L-glutamate 5-semialdehyde. N-Acetyl-L-glutamate 5-semialdehyde + Orthophosphate + NADP+ <=> N-Acetyl-L-glutamate 5-phosphate + NADPH + H+ (R03443, EC 1.2.1.38). Catalysed by N-acetyl-gamma-glutamyl-phosphate reductase: AKG07_06540.
4. N-Acetyl-L-glutamate 5-semialdehyde => N-Acetylornithine. N-Acetylornithine + 2-Oxoglutarate <=> N-Acetyl-L-glutamate 5-semialdehyde + L-Glutamate (R02283, EC 2.6.1.11). Catalysed by acetylornithine/N-succinyldiaminopimelate aminotransferase: AKG07_06525.
5. N-Acetylornithine => L-Ornithine. N-Acetylornithine + L-Glutamate <=> L-Ornithine + N-Acetyl-L-glutamate (R02282, EC 2.3.1.35). Catalysed by glutamate N-acetyltransferase / amino-acid N-acetyltransferase: AKG07_06535.

## Pentose phosphate pathway, non-oxidative phase, fructose-6P => ribose-5P (module M00007, complete in this genome)
1. D-Fructose 6-phosphate + D-Glyceraldehyde 3-phosphate <=> D-Erythrose 4-phosphate + D-Xylulose 5-phosphate (R01067, EC 2.2.1.1). Catalysed by transketolase: AKG07_05275.
2. D-Erythrose 4-phosphate + D-Fructose 6-phosphate <=> Sedoheptulose 7-phosphate + D-Glyceraldehyde 3-phosphate. Sedoheptulose 7-phosphate + D-Glyceraldehyde 3-phosphate <=> D-Erythrose 4-phosphate + D-Fructose 6-phosphate (R08575, EC 2.2.1.2). Catalysed by transaldolase: AKG07_05280.
3. Sedoheptulose 7-phosphate + D-Glyceraldehyde 3-phosphate <=> D-Ribose 5-phosphate + D-Xylulose 5-phosphate (R01641, EC 2.2.1.1). Catalysed by transketolase: AKG07_05275.
4. D-Xylulose 5-phosphate <=> D-Ribulose 5-phosphate. D-Ribulose 5-phosphate <=> D-Xylulose 5-phosphate (R01529, EC 5.1.3.1). Catalysed by ribulose-phosphate 3-epimerase: AKG07_03975.
5. D-Ribulose 5-phosphate <=> D-Ribose 5-phosphate. D-Ribose 5-phosphate <=> D-Ribulose 5-phosphate (R01056, EC 5.3.1.6). Catalysed by ribose 5-phosphate isomerase B: AKG07_03555.

## Formaldehyde assimilation, ribulose monophosphate pathway (module M00345, complete in this genome)
1. D-Ribulose 5-phosphate + Formaldehyde <=> D-arabino-Hex-3-ulose 6-phosphate (R05338, EC 4.1.2.43). Catalysed by 3-hexulose-6-phosphate synthase: AKG07_11695.
2. D-arabino-Hex-3-ulose 6-phosphate <=> D-Fructose 6-phosphate (R05339, EC 5.3.1.27). Catalysed by 6-phospho-3-hexuloisomerase: AKG07_11690.
3. D-Fructose 6-phosphate <=> D-Fructose 1,6-bisphosphate. ATP + D-Fructose 6-phosphate <=> ADP + D-Fructose 1,6-bisphosphate (R00756, EC 2.7.1.11). Catalysed by ATP-dependent phosphofructokinase / diphosphate-dependent phosphofructokinase: AKG07_02390.
4. D-Fructose 1,6-bisphosphate <=> D-Glyceraldehyde 3-phosphate. D-Fructose 1,6-bisphosphate <=> Glycerone phosphate + D-Glyceraldehyde 3-phosphate (R01068, EC 4.1.2.13). Catalysed by fructose-bisphosphate aldolase, class II: AKG07_00820, AKG07_13295, AKG07_17115.

## Serine biosynthesis, glycerate-3P => serine (module M00020, complete in this genome)
1. 3-Phospho-D-glycerate <=> 3-Phosphonooxypyruvate. 3-Phospho-D-glycerate + NAD+ <=> 3-Phosphonooxypyruvate + NADH + H+ (R01513, EC 1.1.1.95). Catalysed by D-3-phosphoglycerate dehydrogenase / 2-oxoglutarate reductase: AKG07_02805, AKG07_10830.
2. 3-Phosphonooxypyruvate <=> O-Phospho-L-serine. O-Phospho-L-serine + 2-Oxoglutarate <=> 3-Phosphonooxypyruvate + L-Glutamate (R04173, EC 2.6.1.52). Catalysed by phosphoserine aminotransferase: AKG07_07650.
3. O-Phospho-L-serine => L-Serine. O-Phospho-L-serine + H2O <=> L-Serine + Orthophosphate (R00582, EC 3.1.3.3). Catalysed by phosphoserine phosphatase: AKG07_05130.

## Citrate cycle, first carbon oxidation, oxaloacetate => 2-oxoglutarate (module M00010, complete in this genome)
1. Oxaloacetate + Acetyl-CoA => Citrate. Citrate + CoA <=> Acetyl-CoA + H2O + Oxaloacetate (R00351, EC 2.3.3.1, 2.3.3.5). Catalysed by citrate synthase: AKG07_01105; 2-methylcitrate synthase: AKG07_10785.
2. Citrate => Isocitrate. Citrate <=> cis-Aconitate + H2O (R01325, EC 4.2.1.3). Catalysed by aconitate hydratase A / 2-methylisocitrate dehydratase: acnA (AKG07_04385). Then: Isocitrate <=> cis-Aconitate + H2O (R01900, EC 4.2.1.3). Catalysed by aconitate hydratase A / 2-methylisocitrate dehydratase: acnA. Alternatively: Citrate <=> Isocitrate (R01324, EC 4.2.1.3). Catalysed by aconitate hydratase A / 2-methylisocitrate dehydratase: acnA.
3. Isocitrate => 2-Oxoglutarate. Isocitrate + NADP+ <=> Oxalosuccinate + NADPH + H+ (R01899, EC 1.1.1.42). Catalysed by isocitrate dehydrogenase: AKG07_17350. Then: Oxalosuccinate <=> 2-Oxoglutarate + CO2 (R00268, EC 1.1.1.42). Catalysed by isocitrate dehydrogenase: AKG07_17350. Alternatively: Isocitrate + NADP+ <=> 2-Oxoglutarate + CO2 + NADPH + H+ (R00267, EC 1.1.1.42). Catalysed by isocitrate dehydrogenase: AKG07_17350.

## Proline biosynthesis, glutamate => proline (module M00015, complete in this genome)
1. L-Glutamate => L-Glutamyl 5-phosphate. ATP + L-Glutamate <=> ADP + L-Glutamyl 5-phosphate (R00239, EC 2.7.2.11). Catalysed by glutamate 5-kinase: AKG07_05615.
2. L-Glutamyl 5-phosphate => L-Glutamate 5-semialdehyde. L-Glutamate 5-semialdehyde + Orthophosphate + NADP+ <=> L-Glutamyl 5-phosphate + NADPH + H+ (R03313, EC 1.2.1.41). Catalysed by glutamate-5-semialdehyde dehydrogenase: AKG07_05610.
3. L-Glutamate 5-semialdehyde => (S)-1-Pyrroline-5-carboxylate. L-Glutamate 5-semialdehyde <=> (S)-1-Pyrroline-5-carboxylate + H2O (R03314). Non-enzymatic.
4. (S)-1-Pyrroline-5-carboxylate => L-Proline. L-Proline + NADP+ <=> (S)-1-Pyrroline-5-carboxylate + NADPH + H+ (R01251, EC 1.5.1.2). Catalysed by pyrroline-5-carboxylate reductase: AKG07_16365.

## Arginine biosynthesis, ornithine => arginine (module M00844, complete in this genome)
1. Carbamoyl phosphate + L-Ornithine => L-Citrulline. Carbamoyl phosphate + L-Ornithine <=> Orthophosphate + L-Citrulline (R01398, EC 2.1.3.3). Catalysed by ornithine carbamoyltransferase: AKG07_06520.
2. L-Citrulline + L-Aspartate => N-(L-Arginino)succinate. ATP + L-Citrulline + L-Aspartate <=> AMP + Diphosphate + N-(L-Arginino)succinate (R01954, EC 6.3.4.5). Catalysed by argininosuccinate synthase: AKG07_13120.
3. N-(L-Arginino)succinate => L-Arginine + Fumarate. N-(L-Arginino)succinate <=> Fumarate + L-Arginine (R01086, EC 4.3.2.1). Catalysed by argininosuccinate lyase: AKG07_06515.

## Cysteine biosynthesis, serine => cysteine (module M00021, complete in this genome)
1. L-Serine => O-Acetyl-L-serine. L-Serine + Acetyl-CoA <=> O-Acetyl-L-serine + CoA (R00586, EC 2.3.1.30). Catalysed by serine O-acetyltransferase: AKG07_02145.
2. O-Acetyl-L-serine + Hydrogen sulfide => L-Cysteine. O-Acetyl-L-serine + Hydrogen sulfide <=> L-Cysteine + Acetate (R00897, EC 2.5.1.47). Catalysed by cysteine synthase: AKG07_02150.

## Tryptophan biosynthesis, chorismate => tryptophan (module M00023, partly present)
1. Chorismate => Anthranilate. Reaction R00985 or R00986. No gene is listed for this step.
2. Anthranilate => N-(5-Phospho-D-ribosyl)anthranilate. N-(5-Phospho-D-ribosyl)anthranilate + Diphosphate <=> Anthranilate + 5-Phospho-alpha-D-ribose 1-diphosphate (R01073, EC 2.4.2.18). Catalysed by anthranilate phosphoribosyltransferase: AKG07_05990.
3. N-(5-Phospho-D-ribosyl)anthranilate <=> 1-(2-Carboxyphenylamino)-1-deoxy-D-ribulose 5-phosphate (R03509, EC 5.3.1.24). Catalysed by phosphoribosyl isomerase A: AKG07_06640.
4. 1-(2-Carboxyphenylamino)-1-deoxy-D-ribulose 5-phosphate => Indoleglycerol phosphate. 1-(2-Carboxyphenylamino)-1-deoxy-D-ribulose 5-phosphate <=> Indoleglycerol phosphate + CO2 + H2O (R03508, EC 4.1.1.48). Catalysed by indole-3-glycerol phosphate synthase: AKG07_03940.
5. Indoleglycerol phosphate => L-Tryptophan. L-Serine + Indoleglycerol phosphate <=> L-Tryptophan + D-Glyceraldehyde 3-phosphate + H2O (R02722, EC 4.2.1.20). Catalysed by tryptophan synthase alpha chain: AKG07_03930; tryptophan synthase beta chain: AKG07_03935.

## Phenylalanine biosynthesis, chorismate => phenylpyruvate => phenylalanine (module M00024, partly present)
1. Chorismate <=> Prephenate (R01715, EC 5.4.99.5). Catalysed by chorismate mutase: AKG07_13245.
2. Prephenate => Phenylpyruvate. Prephenate <=> Phenylpyruvate + H2O + CO2 (R01373, EC 4.2.1.51). Catalysed by prephenate dehydratase: AKG07_10140.
3. Phenylpyruvate => L-Phenylalanine. L-Phenylalanine + 2-Oxoglutarate <=> Phenylpyruvate + L-Glutamate (R00694, EC 2.6.1.1, 2.6.1.9). Catalysed by aspartate aminotransferase: AKG07_08430; histidinol-phosphate aminotransferase: AKG07_06660, AKG07_12075.

## Tyrosine biosynthesis, chorismate => HPP => tyrosine (module M00025, partly present)
1. Chorismate => Prephenate. Reaction R01715 (AKG07_13245), as in step 1 of module M00024.
2. Prephenate => 3-(4-Hydroxyphenyl)pyruvate. Prephenate + NAD+ <=> 3-(4-Hydroxyphenyl)pyruvate + CO2 + NADH + H+ (R01728, EC 1.3.1.12). Catalysed by prephenate dehydrogenase: AKG07_06400.
3. 3-(4-Hydroxyphenyl)pyruvate => L-Tyrosine. L-Tyrosine + 2-Oxoglutarate <=> 3-(4-Hydroxyphenyl)pyruvate + L-Glutamate (R00734, EC 2.6.1.1, 2.6.1.9). Catalysed by aspartate aminotransferase: AKG07_08430; histidinol-phosphate aminotransferase: AKG07_06660, AKG07_12075.

## Isoleucine biosynthesis, pyruvate => 2-oxobutanoate (module M00535, partly present)
1. Pyruvate => (R)-2-Methylmalate. Reaction R07399. No gene is listed for this step.
2. (R)-2-Methylmalate => 2-Methylmaleate. (R)-2-Methylmalate <=> 2-Methylmaleate + H2O (R03896, EC 4.2.1.35). Catalysed by 3-isopropylmalate/(R)-2-methylmalate dehydratase large subunit: AKG07_02945; 3-isopropylmalate/(R)-2-methylmalate dehydratase small subunit: AKG07_02950.
3. 2-Methylmaleate => D-erythro-3-Methylmalate. 2-Methylmaleate + H2O <=> D-erythro-3-Methylmalate (R03898, EC 4.2.1.35). Catalysed by 3-isopropylmalate/(R)-2-methylmalate dehydratase large subunit: AKG07_02945; 3-isopropylmalate/(R)-2-methylmalate dehydratase small subunit: AKG07_02950.
4. D-erythro-3-Methylmalate => 2-Oxobutanoate. 2-Oxobutanoate + CO2 + NADH + H+ <=> D-erythro-3-Methylmalate + NAD+ (R00994, EC 1.1.1.85). Catalysed by 3-isopropylmalate dehydrogenase: AKG07_02820.

## Further reactions
  L-Threonine => 2-Oxobutanoate. L-Threonine <=> 2-Oxobutanoate + Ammonia (R00996, EC 4.3.1.19). Catalysed by threonine dehydratase: AKG07_00735.
  L-Methionine => S-Adenosyl-L-methionine. Orthophosphate + Diphosphate + S-Adenosyl-L-methionine <=> ATP + L-Methionine + H2O (R00177, EC 2.5.1.6). Catalysed by S-adenosylmethionine synthetase: AKG07_03995.
  S-Adenosyl-L-homocysteine => S-Ribosyl-L-homocysteine. S-Adenosyl-L-homocysteine + H2O <=> S-Ribosyl-L-homocysteine + Adenine (R00194, EC 3.2.2.9). Catalysed by adenosylhomocysteine nucleosidase: AKG07_16315.
  L-Arginine => L-Ornithine + Urea. L-Arginine + H2O <=> L-Ornithine + Urea (R00551, EC 3.5.3.1). Catalysed by arginase: AKG07_01850.
  O-Phospho-L-homoserine => L-Threonine. O-Phospho-L-homoserine + H2O <=> L-Threonine + Orthophosphate (R01466, EC 4.2.3.1). Catalysed by threonine synthase: AKG07_16210.
  L-Arogenate => L-Phenylalanine. L-Arogenate <=> L-Phenylalanine + H2O + CO2 (R00691, EC 4.2.1.51). Catalysed by prephenate dehydratase: AKG07_10140.
  L-Serine + L-Homocysteine => L-Cystathionine. L-Serine + L-Homocysteine <=> L-Cystathionine + H2O (R01290, EC 4.2.1.22). Catalysed by cystathionine beta-synthase: AKG07_08210.
  D-Ribose 5-phosphate => 5-Phospho-alpha-D-ribose 1-diphosphate. ATP + D-Ribose 5-phosphate <=> AMP + 5-Phospho-alpha-D-ribose 1-diphosphate (R01049, EC 2.7.6.1). Catalysed by ribose-phosphate pyrophosphokinase: AKG07_07090.
  Pyruvate => Oxaloacetate. ATP + Pyruvate + HCO3- <=> ADP + Orthophosphate + Oxaloacetate (R00344, EC 6.4.1.1). Catalysed by pyruvate carboxylase: AKG07_06240.
  3-Methyl-2-oxobutanoic acid => alpha-Isopropylmalate. alpha-Isopropylmalate + CoA <=> Acetyl-CoA + 3-Methyl-2-oxobutanoic acid + H2O (R01213, EC 2.3.3.13). Catalysed by 2-isopropylmalate synthase: AKG07_05395.
  alpha-Isopropylmalate => (2R,3S)-3-Isopropylmalate. (2R,3S)-3-Isopropylmalate <=> alpha-Isopropylmalate (R10170, EC 4.2.1.33). Catalysed by 3-isopropylmalate/(R)-2-methylmalate dehydratase large subunit: AKG07_02945; 3-isopropylmalate/(R)-2-methylmalate dehydratase small subunit: AKG07_02950.
  (2R,3S)-3-Isopropylmalate => 4-Methyl-2-oxopentanoate. (2R,3S)-3-Isopropylmalate + NAD+ <=> 4-Methyl-2-oxopentanoate + CO2 + NADH + H+ (R10052, EC 1.1.1.85). Catalysed by 3-isopropylmalate dehydrogenase: AKG07_02820.
  L-Aspartate <=> Oxaloacetate. L-Aspartate + 2-Oxoglutarate <=> Oxaloacetate + L-Glutamate (R00355, EC 2.6.1.1). Catalysed by aspartate aminotransferase: AKG07_08430.
  L-Glutamate => L-Glutamine. ATP + L-Glutamate + Ammonia <=> ADP + Orthophosphate + L-Glutamine (R00253, EC 6.3.1.2). Catalysed by glutamine synthetase: AKG07_04510, AKG07_04540, AKG07_10440.
  L-Glutamine => L-Glutamate. 2 L-Glutamate + NADP+ <=> L-Glutamine + 2-Oxoglutarate + NADPH + H+ (R00114, EC 1.4.1.13). Catalysed by glutamate synthase (NADPH) large chain: AKG07_03920; glutamate synthase (NADPH) small chain: gltD (AKG07_03915).
  L-Threonine <=> Glycine. L-Threonine <=> Glycine + Acetaldehyde (R00751, EC 4.1.2.48). Catalysed by threonine aldolase: AKG07_09065.
  Glycine <=> L-Serine. 5,10-Methylenetetrahydrofolate + Glycine + H2O <=> Tetrahydrofolate + L-Serine (R00945, EC 2.1.2.1). Catalysed by glycine hydroxymethyltransferase: AKG07_00070.
  L-Serine => Pyruvate. L-Serine <=> Pyruvate + Ammonia (R00220, EC 4.3.1.17, 4.3.1.19). Catalysed by L-serine dehydratase: AKG07_16085; threonine dehydratase: AKG07_00735.
  2-Oxoglutarate <=> L-Glutamate. L-Alanine + 2-Oxoglutarate <=> Pyruvate + L-Glutamate (R00258, EC 2.6.1.2). Catalysed by alanine-synthesizing transaminase: AKG07_01640.
  (S)-1-Pyrroline-5-carboxylate => L-Proline. L-Proline + NAD+ <=> (S)-1-Pyrroline-5-carboxylate + NADH + H+ (R01248, EC 1.5.1.2). Catalysed by pyrroline-5-carboxylate reductase: AKG07_16365.
  O-Phospho-L-serine => L-Cysteine. O-Phospho-L-serine + Hydrogen sulfide <=> L-Cysteine + Orthophosphate (R07274, EC 2.5.1.47). Catalysed by cysteine synthase: AKG07_02150.
  L-Histidinol => L-Histidine. L-Histidinol + 2 NAD+ + H2O <=> L-Histidine + 2 NADH + 2 H+ (R01158, EC 1.1.1.23). Catalysed by histidinol dehydrogenase: AKG07_06070.
  L-Leucine <=> 4-Methyl-2-oxopentanoate. L-Leucine + 2-Oxoglutarate <=> 4-Methyl-2-oxopentanoate + L-Glutamate (R01090, EC 2.6.1.42). Catalysed by branched-chain amino acid aminotransferase: AKG07_02825.

## Modules complete in this genome
  Valine/isoleucine biosynthesis, pyruvate => valine / 2-oxobutanoate => isoleucine (M00019)
  Serine biosynthesis, glycerate-3P => serine (M00020)
  Cysteine biosynthesis, serine => cysteine (M00021)
  Shikimate pathway, phosphoenolpyruvate + erythrose-4P => chorismate (M00022)
  Histidine biosynthesis, PRPP => histidine (M00026)
  Ornithine biosynthesis, glutamate => ornithine (M00028)
  Formaldehyde assimilation, ribulose monophosphate pathway (M00345)
  Citrate cycle, first carbon oxidation, oxaloacetate => 2-oxoglutarate (M00010)
  Glycolysis, core module involving three-carbon compounds (M00002)
  PRPP biosynthesis, ribose-5P => PRPP (M00005)
  Pentose phosphate pathway, non-oxidative phase, fructose-6P => ribose-5P (M00007)
  Proline biosynthesis, glutamate => proline (M00015)
  Lysine biosynthesis, succinyl-DAP pathway, aspartate => lysine (M00016)
  Methionine biosynthesis, aspartate => homoserine => methionine (M00017)
  Threonine biosynthesis, aspartate => homoserine => threonine (M00018)
  Isoleucine biosynthesis, threonine => 2-oxobutanoate => isoleucine (M00570)
  Leucine biosynthesis, 2-oxoisovalerate => 2-oxoisocaproate (M00432)
  Arginine biosynthesis, ornithine => arginine (M00844)
